Organism: Bacteroides uniformis ATCC 8492
Category: Metabolite Pathway / Metabolic
Propagated by homology from SMP0002039

Description:
The process of oleic acid B-oxidation starts with a 2-trans,5-cis-tetradecadienoyl-CoA that can be either be processed by an enoyl-CoA hydratase by interacting with a water molecules resulting in a 3-hydroxy-5-cis-tetradecenoyl-CoA, which can be oxidized in the fatty acid beta-oxidation. On the other hand 2-trans,5-cis-tetradecadienoyl-CoA can become a 3-trans,5-cis-tetradecadienoyl-CoA through a isomerase. This results interact with a water molecule through a acyl-CoA thioesterase resulting in a hydrogen ion, a coenzyme A and a 3,5-tetradecadienoate

Pathway: Oleic Acid Oxidation (SMP0463322)